Galactose metabolism in Vibrio fluvialis
Subsystem of 676.375 (emmamglass/ProbioticsAndWomensHealth), a genome-scale metabolic model of Vibrio fluvialis. It holds 20 reactions and 15 genes.
The model file names no subsystems; reactions are grouped by the subsystem or pathway that their identifiers have in BiGG, VMH, KEGG or MetaCyc, so a group may be only a fragment of its pathway.
The model names genes by KEGG entries, such as vfl:AL536_13010. These are probably homologs, not this organism's own genes.

1. Lactose galactohydrolase, EC 3.2.1.108
   beta-Lactose + H2O <-> beta D-Galactose + ALPHA-D-GLUCOSE  (cytosol)
   Genes: vfl:AL536_13010 or kpnk:BN49_2708 or lrs:PX52LOC_03356

2. Sucrose Alpha-Glucohydrolase, EC 3.2.1.10, 3.2.1.20, 3.2.1.26
   H2O + Sucrose <-> D-Fructose + ALPHA-D-GLUCOSE  (cytosol)
   Genes: pdn:HMPREF9137_0994 or kpj:N559_3834 or vfl:AL536_02195 or vfl:AL536_11605

3. Stachyose Fructohydrolase, EC 3.2.1.26
   Stachyose + H2O <-> Manninotriose + D-Fructose  (cytosol)
   Genes: kpj:N559_3834 or vfl:AL536_11605

4. Raffinose Fructohydrolase, EC 3.2.1.26
   Melitose + H2O <-> Melibiose + D-Fructose  (cytosol)
   Genes: kpj:N559_3834 or vfl:AL536_11605

5. Melibiose Galactohydrolase, EC 3.2.1.22
   H2O + Melibiose <-> alpha-D-Galactose + ALPHA-D-GLUCOSE  (cytosol)
   Genes: vfl:AL536_12260

6. R06070, EC 3.2.1.-, 3.2.1.22
   H2O + Melitose <-> Sucrose + alpha-D-Galactose  (cytosol)
   Genes: vfl:AL536_12260

7. R03634, EC 3.2.1.22
   H2O + Stachyose <-> Melitose + alpha-D-Galactose  (cytosol)
   Genes: vfl:AL536_12260

8. Manninotriose Galactohydrolase, EC 3.2.1.22
   H2O + Manninotriose <-> Galactose + Melibiose  (cytosol)
   Genes: vfl:AL536_12260

9. ATP:D-galactose 1-phosphotransferase, EC 2.7.1.6
   ATP + Galactose <-> ADP + H+ + D-Galactose 1-phosphate  (cytosol)
   Genes: vfl:AL536_09730

10. UDPglucose:alpha-D-galactose-1-phosphate uridylyltransferase, EC 2.7.7.12
   D-Galactose 1-phosphate + UDP-glucose <-> UDP-galactose + Glucose-1-phosphate  (cytosol)
   Genes: vfl:AL536_09725

11. 4-epimerase, EC 5.1.3.2
   UDP-glucose <-> UDP-galactose  (cytosol)
   Genes: vfl:AL536_01975 or vfl:AL536_09720 or cspu:CGC55_10370

12. Galactosylglycerol Galactohydrolase, EC 3.2.1.22
   Galactosylglycerol + H2O <-> Glycerol + Galactose  (cytosol)
   Genes: vfl:AL536_12260

13. Melibiitol Galactohydrolase, EC 3.2.1.22
   Melibiitol + H2O <-> Sorbitol + Galactose  (cytosol)
   Genes: vfl:AL536_12260

14. Epimelibiose Galactohydrolase, EC 3.2.1.22
   Epimelibiose + H2O <-> D-Mannose + Galactose  (cytosol)
   Genes: vfl:AL536_12260

15. 3-O-Alpha-D-Galactosyl-1D-Myo-Inositol Galactohydrolase, EC 3.2.1.22
   Galactinol + H2O <-> Galactose + L-Inositol  (cytosol)
   Genes: vfl:AL536_12260

16. CTP:D-Tagatose 6-phosphate 1-phosphotransferase, EC 2.7.1.11
   D-Tagatose 6-phosphate + CTP <-> D-Tagatose 1,6-biphosphate + H+ + CDP  (cytosol)
   Genes: vfl:AL536_21550

17. ITP:D-Tagatose 6-phosphate 1-phosphotransferase, EC 2.7.1.11
   ITP + D-Tagatose 6-phosphate <-> IDP + H+ + D-Tagatose 1,6-biphosphate  (cytosol)
   Genes: vfl:AL536_21550

18. UTP:D-Tagatose 6-phosphate 1-phosphotransferase, EC 2.7.1.11
   UTP + D-Tagatose 6-phosphate <-> UDP + H+ + D-Tagatose 1,6-biphosphate  (cytosol)
   Genes: vfl:AL536_21550

19. ATP:D-tagatose-6-phosphate 1-phosphotransferase, EC 2.7.1.11, 2.7.1.144, 2.7.1.56
   ATP + D-Tagatose 6-phosphate <-> ADP + H+ + D-Tagatose 1,6-biphosphate  (cytosol)
   Genes: vfl:AL536_21550

20. Protein-N(Pai)-Phosphohistidine:D-Galactosamine N(Pai)-Phosphotransferase, EC 2.7.1.69
   D-Chondrosamine + Protein N-pros-phosphohistidine <-> D-Galactosamine 6-phosphate + Protein histidine  (cytosol)
   Genes: ppe:PEPE_0171

Genes: vfl:AL536_13010, kpnk:BN49_2708, lrs:PX52LOC_03356, vfl:AL536_01975, vfl:AL536_09720, cspu:CGC55_10370, vfl:AL536_21550, pdn:HMPREF9137_0994, kpj:N559_3834, vfl:AL536_02195, vfl:AL536_11605, vfl:AL536_09725, ppe:PEPE_0171, vfl:AL536_09730, vfl:AL536_12260